Pathway: Metabolic pathways - Jeotgalibaca ciconiae (part 3 of 5)
KEGG pathway jeh01100
Organism: Jeotgalibaca ciconiae (Prokaryotes > Bacteria > Bacilli > Jeotgalibaca)
Derived from the reference map by orthology, which does not show that the pathway is active here.

Arginine biosynthesis, glutamate => acetylcitrulline => arginine (module M00845, partly present):
(8) N-(L-Arginino)succinate <=> L-Arginine + Fumarate. Reaction R01086 (argH), as in step 3 of module M00844.

Guanine ribonucleotide biosynthesis, IMP => GDP,GTP (module M00050, partly present):
(1) IMP <=> Xanthosine 5'-phosphate. IMP + NAD+ + H2O <=> Xanthosine 5'-phosphate + NADH + H+ (R01130, EC 1.1.1.205). Catalysed by IMP dehydrogenase: guaB (EJN90_06690).
(2) Xanthosine 5'-phosphate <=> GMP. ATP + Xanthosine 5'-phosphate + Ammonia <=> AMP + Diphosphate + GMP (R01230, EC 6.3.5.2). Catalysed by GMP synthase (glutamine-hydrolysing): EJN90_01150. Alternatively: ATP + Xanthosine 5'-phosphate + L-Glutamine + H2O <=> AMP + Diphosphate + GMP + L-Glutamate (R01231, EC 6.3.5.2). Catalysed by GMP synthase (glutamine-hydrolysing): EJN90_01150.
(3) GMP <=> GDP. ATP + GMP <=> ADP + GDP (R00332, EC 2.7.4.8). Catalysed by guanylate kinase: EJN90_11410.
(4) GDP <=> GTP. Reaction R00330. No gene is listed for this step.

Deoxyribonucleotide biosynthesis, ADP/GDP/CDP/UDP => dATP/dGTP/dCTP/dUTP (module M00053, partly present):
(1) ADP <=> dADP. dADP + Thioredoxin disulfide + H2O <=> Thioredoxin + ADP (R02017, EC 1.17.4.1). Catalysed by ribonucleoside-diphosphate reductase alpha chain: nrdE (EJN90_05255), EJN90_08490; ribonucleoside-diphosphate reductase beta chain: nrdF (EJN90_05250).
(2) dADP <=> dATP. Reaction R01137. No gene is listed for this step.
(3) New starting compound: GDP <=> dGDP. dGDP + Thioredoxin disulfide + H2O <=> GDP + Thioredoxin (R02019, EC 1.17.4.1). Catalysed by ribonucleoside-diphosphate reductase alpha chain: nrdE, EJN90_08490; ribonucleoside-diphosphate reductase beta chain: nrdF.
(4) dGDP <=> dGTP. Reaction R01857. No gene is listed for this step.
(5) New starting compound: CDP <=> dCDP. dCDP + Thioredoxin disulfide + H2O <=> Thioredoxin + CDP (R02024, EC 1.17.4.1). Catalysed by ribonucleoside-diphosphate reductase alpha chain: nrdE, EJN90_08490; ribonucleoside-diphosphate reductase beta chain: nrdF.
(6) dCDP <=> dCTP. Reaction R02326. No gene is listed for this step.
(7) New starting compound: UDP <=> dUDP. dUDP + Thioredoxin disulfide + H2O <=> Thioredoxin + UDP (R02018, EC 1.17.4.1). Catalysed by ribonucleoside-diphosphate reductase alpha chain: nrdE, EJN90_08490; ribonucleoside-diphosphate reductase beta chain: nrdF.
(8) dUDP <=> dUTP. Reaction R02331. No gene is listed for this step.

Ascorbate degradation, ascorbate => D-xylulose-5P (module M00550, partly present):
(1) Ascorbate <=> L-Ascorbate 6-phosphate. Reaction R07671. No gene is listed for this step.
(2) L-Ascorbate 6-phosphate <=> 3-Dehydro-L-gulonate 6-phosphate. L-Ascorbate 6-phosphate + H2O <=> 3-Dehydro-L-gulonate 6-phosphate (R07677, EC 3.1.1.-). Catalysed by L-ascorbate 6-phosphate lactonase: EJN90_09430.
(3) 3-Dehydro-L-gulonate 6-phosphate <=> L-Xylulose 5-phosphate. 3-Dehydro-L-gulonate 6-phosphate + H+ <=> L-Xylulose 5-phosphate + CO2 (R07125, EC 4.1.1.85). Catalysed by 3-dehydro-L-gulonate-6-phosphate decarboxylase: EJN90_09425.
(4) L-Xylulose 5-phosphate <=> L-Ribulose 5-phosphate. L-Ribulose 5-phosphate <=> L-Xylulose 5-phosphate (R03244, EC 5.1.3.22). Catalysed by L-ribulose-5-phosphate 3-epimerase: EJN90_09440.
(5) L-Ribulose 5-phosphate <=> D-Xylulose 5-phosphate (R05850, EC 5.1.3.4). Catalysed by L-ribulose-5-phosphate 4-epimerase: EJN90_02295, EJN90_09435.

Pyrimidine deoxyribonucleotide biosynthesis, UDP => dTTP (module M00938, partly present):
(1) UDP <=> dUDP. Reaction R02018 (nrdE, EJN90_08490, nrdF), as in step 7 of module M00053.
(2) dUDP <=> dUTP. Reaction R02331. No gene is listed for this step.
(3) dUTP <=> dUMP. dUTP + H2O <=> dUMP + Diphosphate (R02100, EC 3.6.1.23). Catalysed by dUTP diphosphatase: EJN90_05710.
(4) dUMP <=> dTMP. dUMP + 5,10-Methylenetetrahydrofolate <=> Dihydrofolate + dTMP (R02101, EC 2.1.1.45). Catalysed by thymidylate synthase: EJN90_12300.
(5) dTMP <=> dTDP. ATP + dTMP <=> ADP + dTDP (R02094, EC 2.7.4.9). Catalysed by dTMP kinase: EJN90_05415.
(6) dTDP <=> dTTP. Reaction R02093. No gene is listed for this step.

Tyrosine biosynthesis, chorismate => HPP => tyrosine (module M00025, partly present):
(1) Chorismate <=> Prephenate (R01715, EC 5.4.99.5). Catalysed by chorismate mutase: EJN90_00590.
(2) Prephenate <=> 3-(4-Hydroxyphenyl)pyruvate. Prephenate + NAD+ <=> 3-(4-Hydroxyphenyl)pyruvate + CO2 + NADH + H+ (R01728, EC 1.3.1.12). Catalysed by prephenate dehydrogenase: EJN90_01295.
(3) 3-(4-Hydroxyphenyl)pyruvate <=> L-Tyrosine. L-Tyrosine + 2-Oxoglutarate <=> 3-(4-Hydroxyphenyl)pyruvate + L-Glutamate (R00734, EC 2.6.1.9). Catalysed by histidinol-phosphate aminotransferase: EJN90_08720.

Adenine ribonucleotide biosynthesis, IMP => ADP,ATP (module M00049, partly present):
(1) IMP <=> N6-(1,2-Dicarboxyethyl)-AMP. GTP + IMP + L-Aspartate <=> GDP + Orthophosphate + N6-(1,2-Dicarboxyethyl)-AMP (R01135, EC 6.3.4.4). Catalysed by adenylosuccinate synthase: EJN90_05150.
(2) N6-(1,2-Dicarboxyethyl)-AMP <=> AMP. N6-(1,2-Dicarboxyethyl)-AMP <=> Fumarate + AMP (R01083, EC 4.3.2.2). Catalysed by adenylosuccinate lyase: EJN90_04640, EJN90_05155.
(3) AMP <=> ADP. ATP + AMP <=> 2 ADP (R00127, EC 2.7.4.3). Catalysed by adenylate kinase: EJN90_03470.
(4) ADP <=> ATP. Reaction R00331. No gene is listed for this step.

Pyrimidine ribonucleotide biosynthesis, UMP => UDP/UTP,CDP/CTP (module M00052, partly present):
(1) UMP <=> UDP. ATP + UMP <=> ADP + UDP (R00158, EC 2.7.4.22). Catalysed by uridylate kinase: EJN90_12710.
(2) UDP <=> UTP. Reaction R00156. No gene is listed for this step.
(3) UTP <=> CTP. ATP + UTP + Ammonia <=> ADP + Orthophosphate + CTP (R00571, EC 6.3.4.2). Catalysed by CTP synthase: EJN90_05105. Alternatively: ATP + UTP + L-Glutamine + H2O <=> ADP + Orthophosphate + CTP + L-Glutamate (R00573, EC 6.3.4.2). Catalysed by CTP synthase: EJN90_05105.
(4) CTP <=> CDP. Reaction R00570. No gene is listed for this step.

Isoleucine biosynthesis, pyruvate => 2-oxobutanoate (module M00535, partly present):
(1) Pyruvate <=> (R)-2-Methylmalate. Reaction R07399. No gene is listed for this step.
(2) (R)-2-Methylmalate <=> 2-Methylmaleate. (R)-2-Methylmalate <=> 2-Methylmaleate + H2O (R03896, EC 4.2.1.35). Catalysed by 3-isopropylmalate/(R)-2-methylmalate dehydratase large subunit: leuC; 3-isopropylmalate/(R)-2-methylmalate dehydratase small subunit: leuD.
(3) 2-Methylmaleate <=> D-erythro-3-Methylmalate. 2-Methylmaleate + H2O <=> D-erythro-3-Methylmalate (R03898, EC 4.2.1.35). Catalysed by 3-isopropylmalate/(R)-2-methylmalate dehydratase large subunit: leuC; 3-isopropylmalate/(R)-2-methylmalate dehydratase small subunit: leuD.
(4) D-erythro-3-Methylmalate <=> 2-Oxobutanoate. 2-Oxobutanoate + CO2 + NADH + H+ <=> D-erythro-3-Methylmalate + NAD+ (R00994, EC 1.1.1.85). Catalysed by 3-isopropylmalate dehydrogenase: leuB.

Cysteine biosynthesis, methionine => cysteine (module M00609, partly present):
(1) L-Methionine <=> S-Adenosyl-L-methionine. Orthophosphate + Diphosphate + S-Adenosyl-L-methionine <=> ATP + L-Methionine + H2O (R00177, EC 2.5.1.6). Catalysed by S-adenosylmethionine synthetase: EJN90_13280.
(2) S-Adenosyl-L-methionine <=> S-Adenosyl-L-homocysteine. Reaction R10404. No gene is listed for this step.
(3) S-Adenosyl-L-homocysteine <=> S-Ribosyl-L-homocysteine. S-Adenosyl-L-homocysteine + H2O <=> S-Ribosyl-L-homocysteine + Adenine (R00194, EC 3.2.2.9). Catalysed by adenosylhomocysteine nucleosidase: EJN90_10905.
(4) S-Ribosyl-L-homocysteine <=> L-Homocysteine. S-Ribosyl-L-homocysteine <=> (S)-4,5-Dihydroxypentane-2,3-dione + L-Homocysteine (R01291, EC 4.4.1.21). Catalysed by S-ribosylhomocysteine lyase: EJN90_08620.
(5) L-Homocysteine <=> L-Cystathionine. Reaction R10305. No gene is listed for this step.
(6) L-Cystathionine <=> L-Cysteine. Reaction R01001. No gene is listed for this step.

Serine biosynthesis, glycerate-3P => serine (module M00020, partly present):
(1) 3-Phospho-D-glycerate <=> 3-Phosphonooxypyruvate. 3-Phospho-D-glycerate + NAD+ <=> 3-Phosphonooxypyruvate + NADH + H+ (R01513, EC 1.1.1.95). Catalysed by D-3-phosphoglycerate dehydrogenase / 2-oxoglutarate reductase: EJN90_00325.
(2) 3-Phosphonooxypyruvate <=> O-Phospho-L-serine. O-Phospho-L-serine + 2-Oxoglutarate <=> 3-Phosphonooxypyruvate + L-Glutamate (R04173, EC 2.6.1.52). Catalysed by phosphoserine aminotransferase: serC (EJN90_00330).
(3) O-Phospho-L-serine <=> L-Serine. Reaction R00582. No gene is listed for this step.

Glycogen degradation, glycogen => glucose-6P (module M00855, partly present):
(1) Starch <=> D-Glucose 1-phosphate. Starch + Orthophosphate <=> Amylose + D-Glucose 1-phosphate (R02111, EC 2.4.1.1). Catalysed by glycogen phosphorylase: EJN90_00605; pullulanase: pulA (EJN90_10155).
(2) D-Glucose 1-phosphate <=> D-Glucose 6-phosphate (R08639, EC 5.4.2.2). Catalysed by phosphoglucomutase: EJN90_08155.

UDP-GalNAcA biosynthesis, UDP-GlcNAc => UDP-GalNAcA (module M01036, partly present):
(1) UDP-N-acetyl-alpha-D-glucosamine <=> UDP-N-acetyl-2-amino-2-deoxy-D-glucuronate. UDP-N-acetyl-alpha-D-glucosamine + 2 NAD+ + H2O <=> UDP-N-acetyl-2-amino-2-deoxy-D-glucuronate + 2 NADH + 2 H+ (R00421, EC 1.1.1.136). Catalysed by UDP-N-acetyl-D-glucosamine/UDP-N-acetyl-D-galactosamine dehydrogenase: EJN90_09920.
(2) UDP-N-acetyl-2-amino-2-deoxy-D-glucuronate <=> UDP-N-acetyl-D-galactosaminuronic acid. Reaction R08706. No gene is listed for this step.
(3) From the substrate of step 1: UDP-N-acetyl-alpha-D-glucosamine <=> UDP-N-acetyl-D-galactosamine. Reaction R00418. No gene is listed for this step.
(4) UDP-N-acetyl-D-galactosamine <=> UDP-N-acetyl-D-galactosaminuronic acid. UDP-N-acetyl-D-galactosamine + 2 NAD+ + H2O <=> UDP-N-acetyl-D-galactosaminuronic acid + 2 NADH + 2 H+ (R06894, EC 1.1.1.-). Catalysed by UDP-N-acetyl-D-glucosamine/UDP-N-acetyl-D-galactosamine dehydrogenase: EJN90_09920.

Further reactions:
  3-Oxohexanoyl-CoA <=> Butanoyl-CoA + Acetyl-CoA. Acetyl-CoA + Butanoyl-CoA <=> CoA + 3-Oxohexanoyl-CoA (R01177, EC 2.3.1.9). Catalysed by acetyl-CoA C-acetyltransferase: EJN90_01715.
  Propenoyl-CoA <=> Propanoyl-CoA. Propanoyl-CoA + NADP+ <=> Propenoyl-CoA + NADPH + H+ (R00919, EC 1.3.1.-). Catalysed by acrylyl-CoA reductase (NADPH): EJN90_02050.
  Catechol <=> 2-Hydroxymuconate semialdehyde. Catechol + Oxygen <=> 2-Hydroxymuconate semialdehyde (R00816, EC 1.13.11.2). Catalysed by catechol 2,3-dioxygenase: EJN90_12425.
  Acetaldehyde <=> Acetyl-CoA. Acetaldehyde + CoA + NAD+ <=> Acetyl-CoA + NADH + H+ (R00228, EC 1.2.1.10). Catalysed by acetaldehyde dehydrogenase / alcohol dehydrogenase: EJN90_11670.
  4-Methylcatechol <=> 2-Hydroxy-5-methyl-cis,cis-muconic semialdehyde. 4-Methylcatechol + Oxygen <=> 2-Hydroxy-5-methyl-cis,cis-muconic semialdehyde (R05295, EC 1.13.11.2). Catalysed by catechol 2,3-dioxygenase: EJN90_12425.
  Pyruvate <=> Oxaloacetate. ATP + Pyruvate + HCO3- <=> ADP + Orthophosphate + Oxaloacetate (R00344, EC 6.4.1.1). Catalysed by pyruvate carboxylase: EJN90_00855.
  2-Oxoglutarate <=> L-Glutamate. L-Glutamate + NADP+ + H2O <=> 2-Oxoglutarate + Ammonia + NADPH + H+ (R00248, EC 1.4.1.4). Catalysed by glutamate dehydrogenase (NADP+): EJN90_11220.
  D-Erythrose 4-phosphate + Glycerone phosphate <=> Sedoheptulose 1,7-bisphosphate. Sedoheptulose 1,7-bisphosphate <=> Glycerone phosphate + D-Erythrose 4-phosphate (R01829, EC 4.1.2.13). Catalysed by fructose-bisphosphate aldolase, class I: EJN90_09540.
  Dihydropteroate <=> Dihydrofolate. ATP + Dihydropteroate + L-Glutamate <=> ADP + Orthophosphate + Dihydrofolate (R02237, EC 6.3.2.12, 6.3.2.17). Catalysed by dihydrofolate synthase / folylpolyglutamate synthase: EJN90_10965.
  Dihydrofolate <=> Tetrahydrofolate. Tetrahydrofolate + NAD+ <=> Dihydrofolate + NADH + H+ (R00936, EC 1.5.1.3). Catalysed by dihydrofolate reductase: EJN90_12305.
  Dihydrofolate <=> Tetrahydrofolate. Tetrahydrofolate + NADP+ <=> Dihydrofolate + NADPH + H+ (R00939, EC 1.5.1.3). Catalysed by dihydrofolate reductase: EJN90_12305.
  5'-Methylthioadenosine <=> 5-Methylthio-D-ribose. 5'-Methylthioadenosine + H2O <=> Adenine + 5-Methylthio-D-ribose (R01401, EC 3.2.2.9). Catalysed by adenosylhomocysteine nucleosidase: EJN90_10905.
  5'-Methylthioadenosine <=> S-Methyl-5-thio-D-ribose 1-phosphate. 5'-Methylthioadenosine + Orthophosphate <=> Adenine + S-Methyl-5-thio-D-ribose 1-phosphate (R01402, EC 2.4.2.28). Catalysed by purine-nucleoside/S-methyl-5'-thioadenosine phosphorylase / adenosine deaminase: pgeF (EJN90_13500).
  5-Oxopentanoate <=> Glutarate. 5-Oxopentanoate + NAD+ + H2O <=> Glutarate + NADH + H+ (R02401, EC 1.2.1.20). Catalysed by succinate-semialdehyde dehydrogenase / glutarate-semialdehyde dehydrogenase: EJN90_10535.
  D-Glycerate <=> 2-Phospho-D-glycerate. D-Glycerate + ATP <=> 2-Phospho-D-glycerate + ADP (R08572, EC 2.7.1.165). Catalysed by glycerate 2-kinase: EJN90_09480.
  L-Glutamate <=> L-Glutamyl-tRNA(Glu). tRNA(Glu) + L-Glutamate + ATP <=> L-Glutamyl-tRNA(Glu) + Diphosphate + AMP (R05578, EC 6.1.1.24). Catalysed by nondiscriminating glutamyl-tRNA synthetase: EJN90_05695.
  Coproporphyrinogen III <=> Protoporphyrinogen IX. Coproporphyrinogen III + 2 S-Adenosyl-L-methionine <=> Protoporphyrinogen IX + 2 CO2 + 2 L-Methionine + 2 5'-Deoxyadenosine (R06895, EC 1.3.98.3). Catalysed by oxygen-independent coproporphyrinogen III oxidase: EJN90_12165.
  Protoporphyrinogen IX <=> Protoporphyrin. Protoporphyrinogen IX + 3 Oxygen <=> Protoporphyrin + 3 Hydrogen peroxide (R03222, EC 1.3.3.4). Catalysed by protoporphyrinogen/coproporphyrinogen III oxidase: hemG (EJN90_10540).
  Uridine <=> alpha-D-Ribose 1-phosphate. Uridine + Orthophosphate <=> Uracil + alpha-D-Ribose 1-phosphate (R01876, EC 2.4.2.2). Catalysed by pyrimidine-nucleoside phosphorylase: EJN90_01205.
  Guanosine <=> alpha-D-Ribose 1-phosphate. Guanosine + Orthophosphate <=> Guanine + alpha-D-Ribose 1-phosphate (R02147, EC 2.4.2.1). Catalysed by purine-nucleoside phosphorylase: EJN90_11945; purine-nucleoside phosphorylase: deoD (EJN90_12325); purine-nucleoside/S-methyl-5'-thioadenosine phosphorylase / adenosine deaminase: pgeF.
  Adenylyl-[sulfur-carrier protein] <=> Thiocarboxy-[sulfur-carrier protein]. [Enzyme]-S-sulfanylcysteine + Adenylyl-[sulfur-carrier protein] + Reduced acceptor <=> AMP + Thiocarboxy-[sulfur-carrier protein] + [Enzyme]-cysteine + Acceptor (R07461, EC 2.8.1.4). Catalysed by tRNA uracil 4-sulfurtransferase: thiI (EJN90_10950).
  4-Amino-5-hydroxymethyl-2-methylpyrimidine diphosphate + 2-(2-Carboxy-4-methylthiazol-5-yl)ethyl phosphate <=> Thiamin monophosphate. 4-Amino-5-hydroxymethyl-2-methylpyrimidine diphosphate + 2-(2-Carboxy-4-methylthiazol-5-yl)ethyl phosphate <=> Thiamin monophosphate + Diphosphate + CO2 (R10712, EC 2.5.1.3). Catalysed by thiamine-phosphate pyrophosphorylase: thiE.
  N-Acetyl-L-2-amino-6-oxopimelate <=> N6-Acetyl-LL-2,6-diaminoheptanedioate. N6-Acetyl-LL-2,6-diaminoheptanedioate + 2-Oxoglutarate <=> N-Acetyl-L-2-amino-6-oxopimelate + L-Glutamate (R04467, EC 2.6.1.-). Catalysed by aminotransferase: EJN90_05185.
  D-Xylulose <=> D-Xylulose 5-phosphate. ATP + D-Xylulose <=> ADP + D-Xylulose 5-phosphate (R01639, EC 2.7.1.17). Catalysed by xylulokinase: xylB (EJN90_05510).
  Cob(II)yrinate a,c diamide <=> Adenosyl cobyrinate a,c diamide. 2 ATP + 2 Cob(II)yrinate a,c diamide + [Reduced NADPH---hemoprotein reductase] <=> 2 Triphosphate + 2 Adenosyl cobyrinate a,c diamide + [Oxidized NADPH---hemoprotein reductase] (R12184, EC 2.5.1.17). Catalysed by cob(I)alamin adenosyltransferase: EJN90_04315.
  Coproporphyrinogen III <=> Coproporphyrin III. Coproporphyrinogen III + 3 Oxygen <=> Coproporphyrin III + 3 Hydrogen peroxide (R04178, EC 1.3.3.15). Catalysed by protoporphyrinogen/coproporphyrinogen III oxidase: hemG.
  Nicotinate D-ribonucleotide <=> Deamino-NAD+. ATP + Nicotinate D-ribonucleotide <=> Diphosphate + Deamino-NAD+ (R03005, EC 2.7.7.18). Catalysed by nicotinate-nucleotide adenylyltransferase: EJN90_10735.
  Deamino-NAD+ <=> NAD+. ATP + Deamino-NAD+ + Ammonia <=> AMP + Diphosphate + NAD+ (R00189, EC 6.3.1.5). Catalysed by NAD+ synthase: EJN90_07985.
  Oxaloacetate + Propanoyl-CoA <=> 2-Methylcitrate. 2-Methylcitrate + CoA <=> Propanoyl-CoA + Oxaloacetate + H2O (R00931, EC 2.3.3.5). Catalysed by 2-methylcitrate synthase: EJN90_00385.
  (Z)-But-2-ene-1,2,3-tricarboxylate <=> (2S,3R)-3-Hydroxybutane-1,2,3-tricarboxylate. (2S,3R)-3-Hydroxybutane-1,2,3-tricarboxylate <=> (Z)-But-2-ene-1,2,3-tricarboxylate + H2O (R04425, EC 4.2.1.99). Catalysed by aconitate hydratase A / 2-methylisocitrate dehydratase: acnA.
  L-Leucine <=> 4-Methyl-2-oxopentanoate. L-Leucine + 2-Oxoglutarate <=> 4-Methyl-2-oxopentanoate + L-Glutamate (R01090, EC 2.6.1.42). Catalysed by branched-chain amino acid aminotransferase: EJN90_00265.
  D-Fructose 6-phosphate <=> D-Mannose 6-phosphate. D-Mannose 6-phosphate <=> D-Fructose 6-phosphate (R00772, EC 5.3.1.8). Catalysed by mannose-6-phosphate isomerase: manA (EJN90_06015).
  4-(Cytidine 5'-diphospho)-2-C-methyl-D-erythritol <=> 2-Phospho-4-(cytidine 5'-diphospho)-2-C-methyl-D-erythritol. 4-(Cytidine 5'-diphospho)-2-C-methyl-D-erythritol + ATP <=> 2-Phospho-4-(cytidine 5'-diphospho)-2-C-methyl-D-erythritol + ADP (R05634, EC 2.7.1.148). Catalysed by 4-diphosphocytidyl-2-C-methyl-D-erythritol kinase: EJN90_03725.
  Anthraniloyl-CoA <=> 2-Methylquinolin-4-ol. Anthraniloyl-CoA + 2 Malonyl-CoA <=> 2-Methylquinolin-4-ol + 3 CO2 + 3 CoA (R12049, EC 2.3.1.-). Catalysed by acyl carrier protein: acpP (EJN90_11490), EJN90_12955.
  Indoleglycerol phosphate <=> Indole. Indoleglycerol phosphate <=> Indole + D-Glyceraldehyde 3-phosphate (R02340, EC 4.2.1.20). Catalysed by tryptophan synthase alpha chain: EJN90_08685; tryptophan synthase beta chain: trpB.
  2-Dehydropantoate <=> (R)-Pantoate. (R)-Pantoate + NADP+ <=> 2-Dehydropantoate + NADPH + H+ (R02472, EC 1.1.1.169). Catalysed by 2-dehydropantoate 2-reductase: EJN90_01675.
  5,10-Methylenetetrahydrofolate <=> 5-Methyltetrahydrofolate. 5-Methyltetrahydrofolate + NAD+ <=> 5,10-Methylenetetrahydrofolate + NADH + H+ (R07168, EC 1.5.1.54). Catalysed by methylenetetrahydrofolate reductase (NADH): metF (EJN90_09145).
  2-Oxo-3-hydroxy-4-phosphobutanoate <=> O-Phospho-4-hydroxy-L-threonine. O-Phospho-4-hydroxy-L-threonine + 2-Oxoglutarate <=> 2-Oxo-3-hydroxy-4-phosphobutanoate + L-Glutamate (R05085, EC 2.6.1.52). Catalysed by phosphoserine aminotransferase: serC.
  Adenosine <=> Inosine. Adenosine + H2O <=> Inosine + Ammonia (R01560, EC 3.5.4.4). Catalysed by purine-nucleoside/S-methyl-5'-thioadenosine phosphorylase / adenosine deaminase: pgeF.
  Inosine <=> Hypoxanthine. Inosine + Orthophosphate <=> Hypoxanthine + alpha-D-Ribose 1-phosphate (R01863, EC 2.4.2.1). Catalysed by purine-nucleoside phosphorylase: EJN90_11945; purine-nucleoside phosphorylase: deoD; purine-nucleoside/S-methyl-5'-thioadenosine phosphorylase / adenosine deaminase: pgeF.
  Thiamin monophosphate <=> Thiamine. Thiamin monophosphate + H2O <=> Thiamine + Orthophosphate (R02135, EC 3.1.3.100). Catalysed by ribosome biogenesis GTPase / thiamine phosphate phosphatase: rsgA (EJN90_11450).
  Thiamine <=> Thiamin diphosphate. ATP + Thiamine <=> AMP + Thiamin diphosphate (R00619, EC 2.7.6.2). Catalysed by thiamine pyrophosphokinase: EJN90_11460.
  UDP-N-acetyl-alpha-D-glucosamine <=> UDP-2-acetamido-4-dehydro-2,6-dideoxyglucose. UDP-N-acetyl-alpha-D-glucosamine <=> UDP-2-acetamido-4-dehydro-2,6-dideoxyglucose + H2O (R10266, EC 4.2.1.135). Catalysed by UDP-N-acetylglucosamine 4,6-dehydratase: EJN90_09820.
  L-Threonine <=> 2-Oxobutanoate. L-Threonine <=> 2-Oxobutanoate + Ammonia (R00996, EC 4.3.1.19). Catalysed by threonine dehydratase: ilvA (EJN90_12485).
  Ammonia <=> L-Glutamine. ATP + L-Glutamate + Ammonia <=> ADP + Orthophosphate + L-Glutamine (R00253, EC 6.3.1.2). Catalysed by glutamine synthetase: glnA (EJN90_05785).
  O-Phospho-L-homoserine <=> L-Threonine. O-Phospho-L-homoserine + H2O <=> L-Threonine + Orthophosphate (R01466, EC 4.2.3.1). Catalysed by threonine synthase: EJN90_01600.
  D-Galacturonate <=> D-Tagaturonate (R01983, EC 5.3.1.12). Catalysed by glucuronate isomerase: EJN90_03920, EJN90_07435.
  L-Serine <=> Pyruvate. L-Serine <=> Pyruvate + Ammonia (R00220, EC 4.3.1.17, 4.3.1.19). Catalysed by L-serine dehydratase: EJN90_01215, sdaAA (EJN90_01220); threonine dehydratase: ilvA.
  L-Glutamate + L-Cysteine <=> gamma-L-Glutamyl-L-cysteine. ATP + L-Glutamate + L-Cysteine <=> ADP + Orthophosphate + gamma-L-Glutamyl-L-cysteine (R00894, EC 6.3.2.2). Catalysed by glutamate---cysteine ligase / glutathione synthase: gshB (EJN90_11095).
  Decaprenol phosphate + UDP-N-acetyl-D-glucosamine <=> GlcNAc-pyrophosphoryldecaprenol. UDP-N-acetyl-D-glucosamine + Decaprenol phosphate <=> UMP + GlcNAc-pyrophosphoryldecaprenol (R12075, EC 2.7.8.35). Catalysed by UDP-GlcNAc:undecaprenyl-phosphate/decaprenyl-phosphate GlcNAc-1-phosphate transferase: EJN90_07995.
  1D-myo-Inositol 3-phosphate <=> myo-Inositol. 1D-myo-Inositol 3-phosphate + H2O <=> myo-Inositol + Orthophosphate (R01187, EC 3.1.3.25). Catalysed by myo-inositol-1(or 4)-monophosphatase: EJN90_11250.
  Serotonin <=> N-Acetylserotonin. Acetyl-CoA + Serotonin <=> CoA + N-Acetylserotonin (R02911, EC 2.3.1.87). Catalysed by aralkylamine N-acetyltransferase: EJN90_02805.
  1-Acyl-sn-glycerol 3-phosphate <=> Phosphatidate. Phosphatidate + CoA <=> 1-Acyl-sn-glycerol 3-phosphate + Acyl-CoA (R02241, EC 2.3.1.51). Catalysed by 1-acyl-sn-glycerol-3-phosphate acyltransferase: EJN90_12725.
  (S)-1-Pyrroline-5-carboxylate <=> L-Proline. L-Proline + NAD+ <=> (S)-1-Pyrroline-5-carboxylate + NADH + H+ (R01248, EC 1.5.1.2). Catalysed by pyrroline-5-carboxylate reductase: proC.
  Phenylpyruvate <=> L-Phenylalanine. L-Phenylalanine + 2-Oxoglutarate <=> Phenylpyruvate + L-Glutamate (R00694, EC 2.6.1.9). Catalysed by histidinol-phosphate aminotransferase: EJN90_08720.
  Succinate semialdehyde <=> Succinate. Succinate semialdehyde + NAD+ + H2O <=> Succinate + NADH + H+ (R00713, EC 1.2.1.16). Catalysed by succinate-semialdehyde dehydrogenase / glutarate-semialdehyde dehydrogenase: EJN90_10535.
  Succinate semialdehyde <=> Succinate. Succinate semialdehyde + NADP+ + H2O <=> Succinate + NADPH + H+ (R00714, EC 1.2.1.16, 1.2.1.79). Catalysed by succinate-semialdehyde dehydrogenase / glutarate-semialdehyde dehydrogenase: EJN90_10535.
  alpha-D-Glucose 6-phosphate <=> D-Glucose 1-phosphate. D-Glucose 1-phosphate <=> alpha-D-Glucose 6-phosphate (R00959, EC 5.4.2.2). Catalysed by phosphoglucomutase: EJN90_08155.
  Pectin <=> Pectate. Pectin + n H2O <=> n Methanol + Pectate (R02362, EC 3.1.1.11). Catalysed by pectinesterase: EJN90_07420.
  Dihydrolipoylprotein <=> Enzyme N6-(dihydrolipoyl)lysine. Dihydrolipoylprotein + Lipoyl-carrier protein E2 <=> Glycine cleavage system H + Enzyme N6-(dihydrolipoyl)lysine (R12432, EC 2.3.1.204). Catalysed by lipoyl-[GcvH]:protein N-lipoyltransferase: EJN90_05120.
  gamma-L-Glutamyl-L-cysteine <=> Glutathione. ATP + gamma-L-Glutamyl-L-cysteine + Glycine <=> ADP + Orthophosphate + Glutathione (R00497, EC 6.3.2.3). Catalysed by glutamate---cysteine ligase / glutathione synthase: gshB.
  D-Ribose 5-phosphate <=> 5-Phospho-alpha-D-ribose 1-diphosphate. ATP + D-Ribose 5-phosphate <=> AMP + 5-Phospho-alpha-D-ribose 1-diphosphate (R01049, EC 2.7.6.1). Catalysed by ribose-phosphate pyrophosphokinase: EJN90_00205, EJN90_03695, EJN90_13780.
  D-Ribose 5-phosphate + D-Glyceraldehyde 3-phosphate + L-Glutamine <=> Pyridoxal phosphate. D-Ribose 5-phosphate + D-Glyceraldehyde 3-phosphate + L-Glutamine <=> Pyridoxal phosphate + L-Glutamate + 3 H2O + Orthophosphate (R10089, EC 4.3.3.6). Catalysed by pyridoxal 5'-phosphate synthase pdxS subunit: pdxS (EJN90_03235).
  2-Oxoadipate <=> Glutaryl-CoA. 2-Oxoadipate + CoA + NAD+ <=> Glutaryl-CoA + CO2 + NADH + H+ (R01933, EC 1.2.1.-). Catalysed by dihydrolipoyl dehydrogenase: lpdA.
  Malonyl-[acyl-carrier protein] + Hexadecanoyl-[acp] <=> 3-Oxostearoyl-[acp]. Hexadecanoyl-[acp] + Malonyl-[acyl-carrier protein] <=> 3-Oxostearoyl-[acp] + Acyl-carrier protein + CO2 (R07762, EC 2.3.1.179). Catalysed by 3-oxoacyl-[acyl-carrier-protein] synthase II: fabF.
  3-Oxostearoyl-[acp] <=> (3R)-3-Hydroxyoctadecanoyl-[acyl-carrier protein]. 3-Oxostearoyl-[acp] + NADPH + H+ <=> (3R)-3-Hydroxyoctadecanoyl-[acyl-carrier protein] + NADP+ (R07763, EC 1.1.1.100). Catalysed by 3-oxoacyl-[acyl-carrier protein] reductase: EJN90_00085, EJN90_00105, EJN90_01370, EJN90_11835, fabG, EJN90_13660, EJN90_13680.
  (3R)-3-Hydroxyoctadecanoyl-[acyl-carrier protein] <=> (2E)-Octadecenoyl-[acp]. (3R)-3-Hydroxyoctadecanoyl-[acyl-carrier protein] <=> (2E)-Octadecenoyl-[acp] + H2O (R07764, EC 2.3.1.-, 4.2.1.-). Catalysed by 3-hydroxyacyl-[acyl-carrier-protein] dehydratase: fabZ.
  (2E)-Octadecenoyl-[acp] <=> Octadecanoyl-[acyl-carrier protein]. (2E)-Octadecenoyl-[acp] + NADH + H+ <=> Octadecanoyl-[acyl-carrier protein] + NAD+ (R07765, EC 1.3.1.9). Catalysed by enoyl-[acyl-carrier protein] reductase II: fabK.
  Octanoic acid <=> [Lipoyl-carrier protein E2]-N6-octanoyl-L-lysine. ATP + Octanoic acid + Lipoyl-carrier protein E2 <=> [Lipoyl-carrier protein E2]-N6-octanoyl-L-lysine + AMP + Diphosphate (R12429, EC 6.3.1.20). Catalysed by lipoate---protein ligase: EJN90_07090, EJN90_10550.
  Retinol <=> Retinal. Retinol + NAD+ <=> Retinal + NADH + H+ (R02124, EC 1.1.1.1). Catalysed by S-(hydroxymethyl)glutathione dehydrogenase / alcohol dehydrogenase: EJN90_04755.
  CoA <=> Acyl-carrier protein. CoA + Apo-[acyl-carrier protein] <=> Adenosine 3',5'-bisphosphate + Acyl-carrier protein (R01625, EC 2.7.8.7). Catalysed by holo-[acyl-carrier protein] synthase: EJN90_04990.
  Crotonoyl-CoA <=> Butanoyl-CoA. Butanoyl-CoA + NAD+ <=> Crotonoyl-CoA + NADH + H+ (R01171, EC 1.3.1.44). Catalysed by enoyl-[acyl-carrier protein] reductase / trans-2-enoyl-CoA reductase (NAD+): EJN90_04745.
  Propanoyl-CoA <=> Propanoyl phosphate. Propanoyl-CoA + Orthophosphate <=> Propanoyl phosphate + CoA (R00921, EC 2.3.1.8). Catalysed by phosphate acetyltransferase: pta.
  L-Glutamate <=> L-Glutamine. L-Glutamine + H2O <=> L-Glutamate + Ammonia (R00256, EC 3.5.1.2, 6.3.5.5). Catalysed by carbamoyl-phosphate synthase large subunit: EJN90_09780, EJN90_10785; carbamoyl-phosphate synthase small subunit: carA; phosphoribosylformylglycinamidine synthase subunit PurQ / glutaminase: purQ.
  L-Glutamate <=> D-Glutamate (R00260, EC 5.1.1.3). Catalysed by glutamate racemase: racE (EJN90_13160).
  Pyridoxine <=> Pyridoxine phosphate. ATP + Pyridoxine <=> ADP + Pyridoxine phosphate (R01909, EC 2.7.1.35). Catalysed by pyridoxine kinase: EJN90_01685.
  Ammonia <=> Carbamoyl phosphate. ATP + Ammonia + HCO3- <=> ADP + Carbamoyl phosphate + H2O (R00150, EC 2.7.2.2). Catalysed by carbamate kinase: arcC (EJN90_04045).
  Acetyl phosphate <=> Acetate. Acetyl phosphate + H2O <=> Acetate + Orthophosphate (R00317, EC 3.6.1.7). Catalysed by acylphosphatase: EJN90_11790.
  Pyruvate <=> Acetyl-CoA. Pyruvate + CoA + NAD+ <=> Acetyl-CoA + CO2 + NADH + H+ (R00209, EC 1.2.1.104). Catalysed by pyruvate dehydrogenase E1 component subunit alpha: pdhA (EJN90_11225); pyruvate dehydrogenase E1 component subunit beta: EJN90_11230; dihydrolipoyl dehydrogenase: lpdA; pyruvate dehydrogenase E2 component (dihydrolipoyllysine-residue acetyltransferase): EJN90_11235.
  Pyruvate <=> Acetyl-CoA. Acetyl-CoA + Formate <=> CoA + Pyruvate (R00212, EC 2.3.1.54). Catalysed by formate C-acetyltransferase: pflB (EJN90_12400).
  Pyruvate <=> (S)-Lactate. (S)-Lactate + NAD+ <=> Pyruvate + NADH + H+ (R00703, EC 1.1.1.27). Catalysed by L-lactate dehydrogenase: EJN90_01770, EJN90_03690.
  Pyruvate <=> L-Cysteine. L-Cysteine + H2O <=> Hydrogen sulfide + Pyruvate + Ammonia (R00782, EC 4.4.1.13). Catalysed by cysteine-S-conjugate beta-lyase: EJN90_04390, EJN90_05855, EJN90_09175.
  L-Cystine <=> Thiocysteine. L-Cystine + H2O <=> Pyruvate + Ammonia + Thiocysteine (R02408, EC 4.4.1.13). Catalysed by cysteine-S-conjugate beta-lyase: EJN90_04390, EJN90_05855, EJN90_09175.
  D-Alanine <=> D-Alanyl-D-alanine. ATP + 2 D-Alanine <=> ADP + Orthophosphate + D-Alanyl-D-alanine (R01150, EC 6.3.2.4). Catalysed by D-alanine-D-alanine ligase: EJN90_05045.
  Pyruvate <=> Mercaptopyruvate. Mercaptopyruvate + Thioredoxin <=> Hydrogen sulfide + Pyruvate + Thioredoxin disulfide (R03105, EC 2.8.1.2). Catalysed by thiosulfate/3-mercaptopyruvate sulfurtransferase: EJN90_07605.
  L-Cysteine + [Enzyme]-cysteine <=> [Enzyme]-S-sulfanylcysteine. [Enzyme]-cysteine + L-Cysteine <=> [Enzyme]-S-sulfanylcysteine + L-Alanine (R07460, EC 2.8.1.7). Catalysed by cysteine desulfurase: EJN90_10945, EJN90_11105.
  Phosphoenolpyruvate <=> Pyruvate. Nucleoside triphosphate + Pyruvate <=> NDP + Phosphoenolpyruvate (R02320, EC 2.7.1.40). Catalysed by pyruvate kinase: pyk.
  Oxaloacetate <=> Pyruvate. Oxaloacetate + 2 Sodium cation <=> Pyruvate + CO2 + 2 Sodium cation (R12212, EC 7.2.4.2). Catalysed by oxaloacetate decarboxylase (Na+ extruding) subunit alpha: EJN90_04280; carboxybiotin decarboxylase: EJN90_04295.
  2-Oxoglutarate <=> Succinyl-CoA. 2-Oxoglutarate + CoA + NAD+ <=> Succinyl-CoA + CO2 + NADH + H+ (R08549, EC 1.2.1.105). Catalysed by dihydrolipoyl dehydrogenase: lpdA.
  D-Glutamate <=> D-Glutamine. D-Glutamine + H2O <=> D-Glutamate + Ammonia (R01579, EC 3.5.1.2). Catalysed by phosphoribosylformylglycinamidine synthase subunit PurQ / glutaminase: purQ.
  5'-Methylthioadenosine <=> 5'-S-Methyl-5'-thioinosine. 5'-Methylthioadenosine + H2O <=> 5'-S-Methyl-5'-thioinosine + Ammonia (R09660, EC 3.5.4.31). Catalysed by 5-methylthioadenosine/S-adenosylhomocysteine deaminase: EJN90_06625.
  2-Hydroxy-6-oxoocta-2,4,7-trienoate <=> 3-Vinylcatechol. 3-Vinylcatechol + Oxygen <=> 2-Hydroxy-6-oxoocta-2,4,7-trienoate (R05404, EC 1.13.11.2). Catalysed by catechol 2,3-dioxygenase: EJN90_12425.
  2-Phenylacetamide <=> Phenylacetic acid. 2-Phenylacetamide + H2O <=> Phenylacetic acid + Ammonia (R02540, EC 3.5.1.4). Catalysed by amidase: EJN90_00240, EJN90_01825.
